R_gnavus (DriesClose/Validation-PaRMMoSaHN): oleate biosynthesis I (plants)
Organism: an organism or community that the file does not name
39 reactions and 2 genes.

reaction | equation | compartment | EC | gene rule | PMID
rxn00873_c0: Butanoate:CoA ligase (AMP-forming) | ATP + CoA + Butyrate => PPi + H+ + AMP + Butyryl-CoA | cytosol | 6.2.1.3 | - | -
rxn00947_c0: Palmitate:CoA ligase (AMP-forming) | ATP + CoA + Palmitate => PPi + H+ + AMP + Palmitoyl-CoA | cytosol | 6.2.1.3 | - | -
rxn05247_c0: FACOAL140(ISO) | ATP + CoA + fa1 => PPi + AMP + fa1coa | cytosol | 6.2.1.3 | - | -
rxn05248_c0: FACOAL150(anteiso) | ATP + CoA + fa4 => PPi + AMP + fa4coa | cytosol | 6.2.1.3 | - | -
rxn05249_c0: FACOAL150(ISO) | ATP + CoA + fa3 => PPi + AMP + fa3coa | cytosol | 6.2.1.3 | - | -
rxn05250_c0: FACOAL160(ISO) | ATP + CoA + fa6 => PPi + AMP + fa6coa | cytosol | 6.2.1.3 | - | -
rxn05251_c0: FACOAL170(anteiso) | ATP + CoA + fa12 => PPi + AMP + fa12coa | cytosol | 6.2.1.3 | - | -
rxn05252_c0: FACOAL170(ISO) | ATP + CoA + fa11 => PPi + AMP + fa11coa | cytosol | 6.2.1.3 | - | -
rxn06556_c0: Dodecanoyl-[acyl-carrier-protein] hydrolase | H2O + Dodecanoyl-ACP => H+ + ACP + ddca | cytosol | 3.1.2.21 | BPNJPA_05300 or BPNJPA_12740 | -
rxn09452_c0: acyl-coenzyme A ligase | ATP + CoA + ddca => PPi + H+ + AMP + Lauroyl-CoA | cytosol | 6.2.1.3 | - | -
rxn08433_c0: fatty-acyl-ACP hydrolase | H2O + Decanoyl-ACP => H+ + ACP + Decanoate | cytosol | 3.1.2.14 | - | -
rxn09453_c0: fatty-acid--CoA ligase (decanoate), peroxisomal | ATP + CoA + Decanoate => PPi + H+ + AMP + Decanoyl-CoA | cytosol | 6.2.1.3 | - | -
rxn08434_c0: fatty-acyl-ACP hydrolase | H2O + Myristoyl-ACP => H+ + ACP + Myristic acid | cytosol | 3.1.2.14 | - | -
rxn05736_c0: acyl-coenzyme A ligase | ATP + CoA + Myristic acid => PPi + H+ + AMP + Myristoyl-CoA | cytosol | 6.2.1.3 | - | -
rxn08438_c0: fatty-acyl-ACP hydrolase | H2O + Octanoyl-ACP => H+ + ACP + octanoate | cytosol | 3.1.2.14 | - | -
rxn09444_c0: octanoyl-CoA ligase | ATP + CoA + octanoate => PPi + H+ + AMP + Octanoyl-CoA | cytosol | 6.2.1.3 | - | -
rxn08448_c0: fatty-acid-CoA ligase (decanoate transport via vectoral Co-A coupling) | ATP [cytosol] + CoA [cytosol] + H+ [extracellular space] + Decanoate [extracellular space] => PPi [cytosol] + 2 H+ [cytosol] + AMP [cytosol] + Decanoyl-CoA [cytosol] | several | 6.2.1.3 | - | -
rxn08449_c0: fatty-acid-CoA ligase (dodecanoate transport via vectoral Co-A coupling) | ATP [cytosol] + CoA [cytosol] + H+ [extracellular space] + ddca [extracellular space] => PPi [cytosol] + 2 H+ [cytosol] + AMP [cytosol] + Lauroyl-CoA [cytosol] | several | 6.2.1.3 | - | -
rxn08450_c0: fatty-acid-CoA ligase (tetradecanoate transport via vectoral Co-A coupling) | ATP [cytosol] + CoA [cytosol] + H+ [extracellular space] + Myristic acid [extracellular space] => PPi [cytosol] + 2 H+ [cytosol] + AMP [cytosol] + Myristoyl-CoA [cytosol] | several | 6.2.1.3 | - | -
rxn08451_c0: fatty-acid-CoA ligase (tetradecenoate transport via vectoral Co-A coupling) | ATP [cytosol] + CoA [cytosol] + H+ [extracellular space] + tetradecenoate [extracellular space] => PPi [cytosol] + H+ [cytosol] + AMP [cytosol] + Tetradecenoyl-CoA [cytosol] | several | 6.2.1.3 | - | -
rxn08452_c0: fatty-acid-CoA ligase (hexadecanoate transport via vectoral Co-A coupling) | ATP [cytosol] + CoA [cytosol] + H+ [extracellular space] + Palmitate [extracellular space] => PPi [cytosol] + 2 H+ [cytosol] + AMP [cytosol] + Palmitoyl-CoA [cytosol] | several | 6.2.1.3 | - | -
rxn08453_c0: fatty-acid-CoA ligase (hexadecenoate transport via vectoral Co-A coupling) | ATP [cytosol] + CoA [cytosol] + H+ [extracellular space] + hexadecenoate [extracellular space] => PPi [cytosol] + H+ [cytosol] + AMP [cytosol] + Hexadecenoyl-CoA [cytosol] | several | 6.2.1.3 | - | -
rxn08454_c0: fatty-acid-CoA ligase (octadecanoate transport via vectoral Co-A coupling) | ATP [cytosol] + CoA [cytosol] + H+ [extracellular space] + ocdca [extracellular space] => PPi [cytosol] + 2 H+ [cytosol] + AMP [cytosol] + strcoa [cytosol] | several | 6.2.1.3 | - | -
rxn08455_c0: fatty-acid-CoA ligase (octadecenoate transport via vectoral Co-A coupling) | ATP [cytosol] + CoA [cytosol] + H+ [extracellular space] + octadecenoate [extracellular space] => PPi [cytosol] + H+ [cytosol] + AMP [cytosol] + Octadecenoyl-CoA [cytosol] | several | 6.2.1.3 | - | -
rxn08456_c0: fatty-acid-CoA ligase (hexanoate transport via vectoral Co-A coupling) | ATP [cytosol] + CoA [cytosol] + H+ [extracellular space] + Hexanoate [extracellular space] => PPi [cytosol] + 2 H+ [cytosol] + AMP [cytosol] + Hexanoyl-CoA [cytosol] | several | 6.2.1.3 | - | -
rxn08457_c0: fatty-acid-CoA ligase (octanoate transport via vectoral Co-A coupling) | ATP [cytosol] + CoA [cytosol] + H+ [extracellular space] + octanoate [extracellular space] => PPi [cytosol] + 2 H+ [cytosol] + AMP [cytosol] + Octanoyl-CoA [cytosol] | several | 6.2.1.3 | - | -
rxn09447_c0: fatty-acid--CoA ligase (octadecynoate) | ATP + CoA + octadecynoate => PPi + AMP + Octadecynoyl-CoA | cytosol | 6.2.1.3 | - | -
rxn09456_c0: fatty-acyl-ACP hydrolase | H2O + Octadecanoyl-ACP => H+ + ACP + ocdca | cytosol | 3.1.2.14 | - | -
rxn09449_c0: acyl-coenzyme A ligase | ATP + CoA + ocdca => PPi + H+ + AMP + strcoa | cytosol | 6.2.1.3 | - | -
rxn10019_c0: fatty-acid--CoA ligase (Iso-C16:1) | ATP + CoA + Fatty acid (Iso-C16:1) <=> PPi + H+ + AMP + Iso-C16:1 CoA | cytosol | 6.2.1.3 | - | -
rxn10020_c0: fatty-acid--CoA ligase (anteiso-C17:1) | ATP + CoA + Fatty acid (Anteiso-C17:1) <=> PPi + H+ + AMP + Anteiso-C17:1 CoA | cytosol | 6.2.1.3 | - | -
rxn10021_c0: fatty-acid--CoA ligase (Iso-C17:1) | ATP + CoA + Fatty acid (Iso-C17:1) <=> PPi + H+ + AMP + Iso-C17:1 CoA | cytosol | 6.2.1.3 | - | -
rxn10404_c0: fatty-acid--CoA ligase (Iso-C14:0) | ATP + CoA + fa1 => PPi + AMP + Iso-C14:0 CoA | cytosol | 6.2.1.3 | - | -
rxn10405_c0: fatty-acid--CoA ligase (anteiso-C15:0) | ATP + CoA + fa4 => PPi + AMP + Anteiso-C15:0 CoA | cytosol | 6.2.1.3 | - | -
rxn10406_c0: fatty-acid--CoA ligase (Iso-C15:0) | ATP + CoA + fa3 => PPi + AMP + Iso-C15:0 CoA | cytosol | 6.2.1.3 | - | -
rxn10407_c0: fatty-acid--CoA ligase (Iso-C16:0) | ATP + CoA + fa6 => PPi + AMP + Iso-C16:0 CoA | cytosol | 6.2.1.3 | - | -
rxn10409_c0: fatty-acid--CoA ligase (Iso-C17:0) | ATP + CoA + fa11 => PPi + AMP + Iso-C17:0 CoA | cytosol | 6.2.1.3 | - | -
rxn12282_c0: acyl coa transferase (c18:1(c9)) | ATP + CoA + Oleate => PPi + H+ + AMP + cis-octadec-9-enoyl-coa | cytosol | 6.2.1.3 | - | -
rxn34724_c0: RXN-9548 | H2O + Stearoyl-[acyl-carrier protein] => H+ + ACP + ocdca | cytosol | 3.1.2.14 | - | -